Cholesterol metabolism in Lactobacillus oris F0423
Subsystem of AGORA 1.03 Lactobacillus oris F0423, a genome-scale metabolic model of Lactobacillus oris F0423. It holds 4 reactions and 3 genes.

1. Dimethylallyltranstransferase, EC 2.5.1.1
   Dimethylallyl diphosphate + Isopentenyl diphosphate => Geranyl diphosphate + Diphosphate  (cytosol)
   Genes: g.28499.CDS.1153 and unknown gene and g.28499.CDS.1153 and g.28499.CDS.1153

2. Geranyltranstransferase, EC 2.5.1.10
   Geranyl diphosphate + Isopentenyl diphosphate => Farnesyl diphosphate + Diphosphate  (cytosol)
   Genes: (unknown gene and g.28499.CDS.1153 and g.28499.CDS.1153 and g.28499.CDS.1153) or g.28499.CDS.1153

3. Farnesyltranstransferase, EC 2.5.1.29
   Farnesyl diphosphate + Isopentenyl diphosphate => 2-trans,6-trans,10-trans-geranylgeranyl diphosphate(3-) + Diphosphate  (cytosol)
   Genes: g.28499.CDS.1153 or g.28499.CDS.1843

4. Farnesyltranstransferase (Trans, Trans, Cis-Geranylgeranyl Diphosphate-Generating), EC 2.5.1.-
   Farnesyl diphosphate + Isopentenyl diphosphate => Diphosphate + trans,trans,cis-Geranylgeranyl diphosphate  (cytosol)
   Genes: g.28499.CDS.528

Genes: g.28499.CDS.1153, g.28499.CDS.1843, g.28499.CDS.528